Naphthalene degradation in Alteromonas macleodii (strain Balearic Sea AD45)
Subsystem of Path2Models BMID000000142323, a genome-scale metabolic model of Alteromonas macleodii (strain Balearic Sea AD45). It holds 2 reactions and 1 gene.
The model assigns no subsystems; reactions are grouped by the KEGG pathway of their KEGG reaction, so a group may be only a fragment of its pathway. Arrows are two-way because the pipeline did not curate directions.

reaction | equation | compartment | EC | gene rule | PMID
MNXR16994_i: 1-hydroxymethylnaphthalene:NAD+ oxidoreductase | H(+) + NADH(2-) + 1-naphthaldehyde <-> (1-naphthyl)methanol + NAD(+) | intracellular | 1.1.1.1 | AMBAS45_15075 | -
MNXR12173_i: (2-naphthyl)methanol:NAD+ oxidoreductase | H(+) + NADH(2-) + 2-naphthaldehyde <-> (2-naphthyl)methanol + NAD(+) | intracellular | 1.1.1.1, 1.1.1.90 | AMBAS45_15075 | -